Nucleotide salvage pathway in Staphylococcus aureus M0663
Subsystem of AGORA2 Staphylococcus aureus M0663, a genome-scale metabolic model of Staphylococcus aureus M0663, version 2.01. It holds 4 reactions and 3 genes.

reaction | equation | compartment | EC | gene rule | PMID
ADPT: Adenine Phosphoribosyltransferase | Adenine + 5-Phospho-alpha-D-ribose 1-diphosphate => AMP + Diphosphate | cytosol | 2.4.2.7, 2.4.2.8 | B459_RS15740 | -
GUAPRT: Guanine Phosphoribosyltransferase | Guanine + 5-Phospho-alpha-D-ribose 1-diphosphate => GMP + Diphosphate | cytosol | 2.4.2.22, 2.4.2.7, 2.4.2.8 | B459_RS09950 | -
HXPRT: Hypoxanthine Phosphoribosyltransferase (Hypoxanthine) | Hypoxanthine + 5-Phospho-alpha-D-ribose 1-diphosphate => IMP + Diphosphate | cytosol | 2.4.2.8 | B459_RS09950 | -
UPPRT: uracil phosphoribosyltransferase | 5-Phospho-alpha-D-ribose 1-diphosphate + uracil => Diphosphate + UMP | cytosol | 2.4.2.9 | B459_RS13325 and B459_RS13325 | -